Benzoxazinoid biosynthesis in Myxococcus xanthus (strain DK 1622)
Subsystem of Path2Models BMID000000140860, a genome-scale metabolic model of Myxococcus xanthus (strain DK 1622). It holds 1 reaction and 3 genes.
The model assigns no subsystems; reactions are grouped by the KEGG pathway of their KEGG reaction, so a group may be only a fragment of its pathway. Arrows are two-way because the pipeline did not curate directions.

1. (1S,2R)-1-C-(indol-3-yl)glycerol 3-phosphate D-glyceraldehyde-3-phosphate-lyase (MNXR5141_i), EC 4.1.2.8, 4.2.1.20
   indole + D-glyceraldehyde 3-phosphate <-> (1S,2R)-1-C-(indol-3-yl)glycerol 3-phosphate(2-)  (intracellular)
   Genes: trpA or MetaCyc_GIWU_6021_MONOMER or MetaCyc_GIWU_6022_MONOMER